A KEGG organism pathway
Organism: Alysiella crassa (Prokaryotes > Bacteria > Betaproteobacteria > Alysiella)
The steps and any description are KEGG's general ones. This genome's genes are matched to them by orthology.

## Reaction sequence 1
1) L-Glutamate => L-Glutamyl-tRNA(Glu). tRNA(Glu) + L-Glutamate + ATP <=> L-Glutamyl-tRNA(Glu) + Diphosphate + AMP (R05578, EC 6.1.1.17). Catalysed by glutamyl-tRNA synthetase: gltX (LVJ80_11020).
2) L-Glutamyl-tRNA(Glu) => (S)-4-Amino-5-oxopentanoate. L-Glutamyl-tRNA(Glu) + NADPH + H+ <=> (S)-4-Amino-5-oxopentanoate + tRNA(Glu) + NADP+ (R04109, EC 1.2.1.70). Catalysed by glutamyl-tRNA reductase: hemA (LVJ80_01175).
3) (S)-4-Amino-5-oxopentanoate => 5-Aminolevulinate. 5-Aminolevulinate <=> (S)-4-Amino-5-oxopentanoate (R02272, EC 5.4.3.8). Catalysed by glutamate-1-semialdehyde 2,1-aminomutase: hemL (LVJ80_04085).
4) 5-Aminolevulinate => Porphobilinogen. 2 5-Aminolevulinate <=> Porphobilinogen + 2 H2O (R00036, EC 4.2.1.24). Catalysed by porphobilinogen synthase: hemB (LVJ80_14120).
5) Porphobilinogen => Hydroxymethylbilane. 4 Porphobilinogen + H2O <=> Hydroxymethylbilane + 4 Ammonia (R00084, EC 2.5.1.61). Catalysed by hydroxymethylbilane synthase: hemC (LVJ80_08780).
6) Hydroxymethylbilane => Uroporphyrinogen III. Hydroxymethylbilane <=> Uroporphyrinogen III + H2O (R03165, EC 4.2.1.75). Catalysed by uroporphyrinogen-III synthase: LVJ80_06085.
7) Uroporphyrinogen III => Coproporphyrinogen III. Uroporphyrinogen III <=> Coproporphyrinogen III + 4 CO2 (R03197, EC 4.1.1.37). Catalysed by uroporphyrinogen decarboxylase: hemE (LVJ80_08430).
8) Coproporphyrinogen III => Protoporphyrinogen IX. Coproporphyrinogen III + 2 S-Adenosyl-L-methionine <=> Protoporphyrinogen IX + 2 CO2 + 2 L-Methionine + 2 5'-Deoxyadenosine (R06895, EC 1.3.98.3). Catalysed by oxygen-independent coproporphyrinogen III oxidase: hemN (LVJ80_10650).
9) Protoporphyrinogen IX => Protoporphyrin. Protoporphyrinogen IX + 3 Acceptor <=> Protoporphyrin + 3 Reduced acceptor (R12605, EC 1.3.99.-). Catalysed by protoporphyrinogen IX oxidase: LVJ80_00060.
10) Protoporphyrin => Heme. Protoporphyrin + Fe2+ <=> Heme + 2 H+ (R00310, EC 4.98.1.1). Catalysed by protoporphyrin/coproporphyrin ferrochelatase: hemH (LVJ80_11685).

## Reaction sequence 2
1) Malonyl-[acyl-carrier protein] => Malonyl-[acp] methyl ester. S-Adenosyl-L-methionine + Malonyl-[acyl-carrier protein] <=> S-Adenosyl-L-homocysteine + Malonyl-[acp] methyl ester (R09543, EC 2.1.1.197). Catalysed by malonyl-CoA O-methyltransferase: LVJ80_02035.
2) Malonyl-[acp] methyl ester => 3-Ketoglutaryl-[acp] methyl ester. Malonyl-[acp] methyl ester + Malonyl-[acyl-carrier protein] <=> 3-Ketoglutaryl-[acp] methyl ester + CO2 + Acyl-carrier protein (R10115, EC 2.3.1.179, 2.3.1.41). Catalysed by 3-oxoacyl-[acyl-carrier-protein] synthase I: LVJ80_09815; 3-oxoacyl-[acyl-carrier-protein] synthase II: fabF (LVJ80_00735), LVJ80_09830.
3) 3-Ketoglutaryl-[acp] methyl ester => 3-Hydroxyglutaryl-[acp] methyl ester. 3-Ketoglutaryl-[acp] methyl ester + NADPH + H+ <=> 3-Hydroxyglutaryl-[acp] methyl ester + NADP+ (R10116, EC 1.1.1.100). Catalysed by 3-oxoacyl-[acyl-carrier protein] reductase: fabG (LVJ80_05180), fabG (LVJ80_09805).
4) 3-Hydroxyglutaryl-[acp] methyl ester => Enoylglutaryl-[acp] methyl ester. 3-Hydroxyglutaryl-[acp] methyl ester <=> Enoylglutaryl-[acp] methyl ester + H2O (R10117, EC 4.2.1.59). Catalysed by 3-hydroxyacyl-[acyl-carrier-protein] dehydratase: fabZ (LVJ80_03120).
5) Enoylglutaryl-[acp] methyl ester => Glutaryl-[acp] methyl ester. Enoylglutaryl-[acp] methyl ester + NADPH + H+ <=> Glutaryl-[acp] methyl ester + NADP+ (R10118, EC 1.3.1.10). Catalysed by enoyl-[acyl-carrier protein] reductase I: fabI (LVJ80_12795).
6) Glutaryl-[acp] methyl ester => 3-Ketopimeloyl-[acp] methyl ester. Glutaryl-[acp] methyl ester + Malonyl-[acyl-carrier protein] <=> 3-Ketopimeloyl-[acp] methyl ester + CO2 + Acyl-carrier protein (R10119, EC 2.3.1.179, 2.3.1.41). Catalysed by 3-oxoacyl-[acyl-carrier-protein] synthase I: LVJ80_09815; 3-oxoacyl-[acyl-carrier-protein] synthase II: fabF, LVJ80_09830.
7) 3-Ketopimeloyl-[acp] methyl ester => 3-Hydroxypimeloyl-[acp] methyl ester. 3-Ketopimeloyl-[acp] methyl ester + NADPH + H+ <=> 3-Hydroxypimeloyl-[acp] methyl ester + NADP+ (R10120, EC 1.1.1.100). Catalysed by 3-oxoacyl-[acyl-carrier protein] reductase: fabG.
8) 3-Hydroxypimeloyl-[acp] methyl ester => Enoylpimeloyl-[acp] methyl ester. 3-Hydroxypimeloyl-[acp] methyl ester <=> Enoylpimeloyl-[acp] methyl ester + H2O (R10121, EC 4.2.1.59). Catalysed by 3-hydroxyacyl-[acyl-carrier-protein] dehydratase: fabZ.
9) Enoylpimeloyl-[acp] methyl ester => Pimeloyl-[acyl-carrier protein] methyl ester. Enoylpimeloyl-[acp] methyl ester + NADPH + H+ <=> Pimeloyl-[acyl-carrier protein] methyl ester + NADP+ (R10122, EC 1.3.1.10). Catalysed by enoyl-[acyl-carrier protein] reductase I: fabI.
10) Pimeloyl-[acyl-carrier protein] methyl ester => Pimeloyl-[acyl-carrier protein]. Pimeloyl-[acyl-carrier protein] methyl ester + H2O <=> Pimeloyl-[acyl-carrier protein] + Methanol (R09725, EC 3.1.1.85). Catalysed by pimeloyl-[acyl-carrier protein] methyl ester esterase: bioH (LVJ80_03160).

## Reaction sequence 3
1) L-Glutamyl-tRNA(Glu) => (S)-4-Amino-5-oxopentanoate. Reaction R04109 (hemA), as in step 2 of reaction sequence 1.
2) (S)-4-Amino-5-oxopentanoate => 5-Aminolevulinate. Reaction R02272 (hemL), as in step 3 of reaction sequence 1.
3) 5-Aminolevulinate => Porphobilinogen. Reaction R00036 (hemB), as in step 4 of reaction sequence 1.
4) Porphobilinogen => Hydroxymethylbilane. Reaction R00084 (hemC), as in step 5 of reaction sequence 1.
5) Hydroxymethylbilane => Uroporphyrinogen III. Reaction R03165 (LVJ80_06085), as in step 6 of reaction sequence 1.
6) Uroporphyrinogen III => Precorrin 2. 2 S-Adenosyl-L-methionine + Uroporphyrinogen III <=> 2 S-Adenosyl-L-homocysteine + Precorrin 2 (R03194, EC 2.1.1.107). Catalysed by uroporphyrin-III C-methyltransferase / precorrin-2 dehydrogenase / sirohydrochlorin ferrochelatase: cysG (LVJ80_14415); uroporphyrin-III C-methyltransferase: LVJ80_06090.
7) Precorrin 2 => Sirohydrochlorin. Precorrin 2 + NAD+ <=> Sirohydrochlorin + NADH + H+ (R03947, EC 1.3.1.76). Catalysed by uroporphyrin-III C-methyltransferase / precorrin-2 dehydrogenase / sirohydrochlorin ferrochelatase: cysG.
8) Sirohydrochlorin => Siroheme. Siroheme + 2 H+ <=> Fe2+ + Sirohydrochlorin (R02864, EC 4.99.1.4). Catalysed by uroporphyrin-III C-methyltransferase / precorrin-2 dehydrogenase / sirohydrochlorin ferrochelatase: cysG.

## Reaction sequence 4 (genes listed for only part of it)
1) GTP => Formamidopyrimidine nucleoside triphosphate. GTP + H2O <=> Formamidopyrimidine nucleoside triphosphate (R00428, EC 3.5.4.16). Catalysed by GTP cyclohydrolase IB: folE2 (LVJ80_11110).
2) Formamidopyrimidine nucleoside triphosphate => 2,5-Diaminopyrimidine nucleoside triphosphate. Formamidopyrimidine nucleoside triphosphate + H2O <=> 2,5-Diaminopyrimidine nucleoside triphosphate + Formate (R05046, EC 3.5.4.16). Catalysed by GTP cyclohydrolase IB: folE2.
3) 2,5-Diaminopyrimidine nucleoside triphosphate <=> 2,5-Diamino-6-(5'-triphosphoryl-3',4'-trihydroxy-2'-oxopentyl)-amino-4-oxopyrimidine (R05048, EC 3.5.4.16). Catalysed by GTP cyclohydrolase IB: folE2.
4) 2,5-Diamino-6-(5'-triphosphoryl-3',4'-trihydroxy-2'-oxopentyl)-amino-4-oxopyrimidine => 7,8-Dihydroneopterin 3'-triphosphate. 7,8-Dihydroneopterin 3'-triphosphate + H2O <=> 2,5-Diamino-6-(5'-triphosphoryl-3',4'-trihydroxy-2'-oxopentyl)-amino-4-oxopyrimidine (R04639, EC 3.5.4.16). Catalysed by GTP cyclohydrolase IB: folE2.
5) 7,8-Dihydroneopterin 3'-triphosphate => Dihydroneopterin phosphate. 7,8-Dihydroneopterin 3'-triphosphate + H2O <=> Dihydroneopterin phosphate + Diphosphate (R04638, EC 3.6.1.67). Catalysed by dihydroneopterin triphosphate diphosphatase: nudB (LVJ80_06360).
6) Dihydroneopterin phosphate => 7,8-Dihydroneopterin. Reaction R04621. No gene is listed for this step.
7) 7,8-Dihydroneopterin => 6-(Hydroxymethyl)-7,8-dihydropterin. 7,8-Dihydroneopterin <=> Glycolaldehyde + 6-(Hydroxymethyl)-7,8-dihydropterin (R03504, EC 4.1.2.25). Catalysed by 7,8-dihydroneopterin aldolase/epimerase/oxygenase: folB (LVJ80_11420).
8) 6-(Hydroxymethyl)-7,8-dihydropterin => 6-Hydroxymethyl-7,8-dihydropterin diphosphate. ATP + 6-(Hydroxymethyl)-7,8-dihydropterin <=> AMP + 6-Hydroxymethyl-7,8-dihydropterin diphosphate (R03503, EC 2.7.6.3). Catalysed by 2-amino-4-hydroxy-6-hydroxymethyldihydropteridine diphosphokinase: folK (LVJ80_05225).
9) From the product of step 7: 6-(Hydroxymethyl)-7,8-dihydropterin => Dihydropteroate. 6-(Hydroxymethyl)-7,8-dihydropterin + 4-Aminobenzoate <=> Dihydropteroate + H2O (R03066, EC 2.5.1.15). Catalysed by dihydropteroate synthase: folP (LVJ80_06630).
10) From the product of step 8: 6-Hydroxymethyl-7,8-dihydropterin diphosphate => Dihydropteroate. 6-Hydroxymethyl-7,8-dihydropterin diphosphate + 4-Aminobenzoate <=> Diphosphate + Dihydropteroate (R03067, EC 2.5.1.15). Catalysed by dihydropteroate synthase: folP.
11) Dihydropteroate => Dihydrofolate. ATP + Dihydropteroate + L-Glutamate <=> ADP + Orthophosphate + Dihydrofolate (R02237, EC 6.3.2.12, 6.3.2.17). Catalysed by dihydrofolate synthase / folylpolyglutamate synthase: folC (LVJ80_11410).
12) Dihydrofolate <=> Tetrahydrofolate. Tetrahydrofolate + NAD+ <=> Dihydrofolate + NADH + H+ (R00936, EC 1.5.1.3). Catalysed by dihydrofolate reductase: LVJ80_14115. Alternatively: Tetrahydrofolate + NADP+ <=> Dihydrofolate + NADPH + H+ (R00939, EC 1.5.1.3). Catalysed by dihydrofolate reductase: LVJ80_14115.

## Reaction sequence 5
1) L-Glutamine => Carbamoyl phosphate. 2 ATP + L-Glutamine + HCO3- + H2O <=> 2 ADP + Orthophosphate + L-Glutamate + Carbamoyl phosphate (R00575, EC 6.3.5.5). Catalysed by carbamoyl-phosphate synthase large subunit: carB (LVJ80_10400); carbamoyl-phosphate synthase small subunit: carA (LVJ80_09840).
2) Carbamoyl phosphate => N-Carbamoyl-L-aspartate. Carbamoyl phosphate + L-Aspartate <=> Orthophosphate + N-Carbamoyl-L-aspartate (R01397, EC 2.1.3.2). Catalysed by aspartate carbamoyltransferase catalytic subunit: pyrB (LVJ80_12755); aspartate carbamoyltransferase regulatory subunit: pyrI (LVJ80_12750).
3) N-Carbamoyl-L-aspartate => (S)-Dihydroorotate. (S)-Dihydroorotate + H2O <=> N-Carbamoyl-L-aspartate (R01993, EC 3.5.2.3). Catalysed by dihydroorotase: pyrC (LVJ80_08155).
4) (S)-Dihydroorotate => Orotate. (S)-Dihydroorotate + Quinone <=> Orotate + Hydroquinone (R01868, EC 1.3.5.2). Catalysed by dihydroorotate dehydrogenase: LVJ80_04440.
5) Orotate + 5-Phospho-alpha-D-ribose 1-diphosphate => Orotidine 5'-phosphate. Orotidine 5'-phosphate + Diphosphate <=> Orotate + 5-Phospho-alpha-D-ribose 1-diphosphate (R01870, EC 2.4.2.10). Catalysed by orotate phosphoribosyltransferase: pyrE (LVJ80_08080).
6) Orotidine 5'-phosphate => UMP. Orotidine 5'-phosphate <=> UMP + CO2 (R00965, EC 4.1.1.23). Catalysed by orotidine-5'-phosphate decarboxylase: pyrF (LVJ80_10825).

## Reaction sequence 6
1) UMP <=> UDP. ATP + UMP <=> ADP + UDP (R00158, EC 2.7.4.22). Catalysed by uridylate kinase: pyrH (LVJ80_03015).
2) UDP <=> UTP. ATP + UDP <=> ADP + UTP (R00156, EC 2.7.4.6). Catalysed by nucleoside-diphosphate kinase: ndk (LVJ80_10735).
3) UTP => CTP. ATP + UTP + Ammonia <=> ADP + Orthophosphate + CTP (R00571, EC 6.3.4.2). Catalysed by CTP synthase: LVJ80_05455. Alternatively: ATP + UTP + L-Glutamine + H2O <=> ADP + Orthophosphate + CTP + L-Glutamate (R00573, EC 6.3.4.2). Catalysed by CTP synthase: LVJ80_05455.
4) CTP <=> CDP. ATP + CDP <=> ADP + CTP (R00570, EC 2.7.4.6). Catalysed by nucleoside-diphosphate kinase: ndk.

## Reaction sequence 7
1) GTP => (8S)-3',8-Cyclo-7,8-dihydroguanosine 5'-triphosphate. GTP + S-Adenosyl-L-methionine + Reduced acceptor <=> (8S)-3',8-Cyclo-7,8-dihydroguanosine 5'-triphosphate + 5'-Deoxyadenosine + L-Methionine + Acceptor (R09394, EC 4.1.99.22). Catalysed by GTP 3',8-cyclase: moaA (LVJ80_06150).
2) (8S)-3',8-Cyclo-7,8-dihydroguanosine 5'-triphosphate => Precursor Z. (8S)-3',8-Cyclo-7,8-dihydroguanosine 5'-triphosphate + H2O <=> Precursor Z + Diphosphate (R11372, EC 4.6.1.17). Catalysed by cyclic pyranopterin monophosphate synthase: moaC (LVJ80_06170).
3) Precursor Z => Molybdopterin. Precursor Z + 2 Thiocarboxy-[sulfur-carrier protein] <=> Molybdopterin + 2 Sulfur-carrier protein (R09395, EC 2.8.1.12). Catalysed by molybdopterin synthase catalytic subunit: LVJ80_06180.
4) Molybdopterin => Adenylated molybdopterin. ATP + Molybdopterin <=> Diphosphate + Adenylated molybdopterin (R09726, EC 2.7.7.75). Catalysed by molybdopterin adenylyltransferase: moaB (LVJ80_06160).
5) Adenylated molybdopterin => Molybdoenzyme molybdenum cofactor. Adenylated molybdopterin + Molybdate <=> Molybdoenzyme molybdenum cofactor + AMP + H2O (R09735, EC 2.10.1.1). Catalysed by molybdopterin molybdotransferase: LVJ80_09935.

## Reaction sequence 8
1) Octanoyl-[acp] => [Lipoyl-carrier protein E2]-N6-octanoyl-L-lysine. Octanoyl-[acp] + Lipoyl-carrier protein E2 <=> [Lipoyl-carrier protein E2]-N6-octanoyl-L-lysine + Acyl-carrier protein (R12427, EC 2.3.1.181). Catalysed by lipoyl(octanoyl) transferase: lipB (LVJ80_00685).
2) [Lipoyl-carrier protein E2]-N6-octanoyl-L-lysine => Enzyme N6-(dihydrolipoyl)lysine. [Lipoyl-carrier protein E2]-N6-octanoyl-L-lysine + [Fe-S] cluster scaffold protein carrying a [4Fe-4S]2+ cluster + 2 S-Adenosyl-L-methionine + 2 Reduced [2Fe-2S] ferredoxin + 8 H+ <=> Enzyme N6-(dihydrolipoyl)lysine + [Fe-S] cluster scaffold protein + 2 Hydrogen sulfide + 4 Fe2+ + 2 L-Methionine + 2 5'-Deoxyadenosine + 2 Oxidized [2Fe-2S] ferredoxin (R12423, EC 2.8.1.8). Catalysed by lipoyl synthase: lipA (LVJ80_00665).
3) From the substrate of step 1: Octanoyl-[acp] => [Glycine cleavage system H]-N6-octanoyl-L-lysine. Octanoyl-[acp] + Glycine cleavage system H <=> [Glycine cleavage system H]-N6-octanoyl-L-lysine + Acyl-carrier protein (R12428, EC 2.3.1.181). Catalysed by lipoyl(octanoyl) transferase: lipB.
4) [Glycine cleavage system H]-N6-octanoyl-L-lysine => Dihydrolipoylprotein. [Glycine cleavage system H]-N6-octanoyl-L-lysine + [Fe-S] cluster scaffold protein carrying a [4Fe-4S]2+ cluster + 2 S-Adenosyl-L-methionine + 2 Reduced [2Fe-2S] ferredoxin + 8 H+ <=> Dihydrolipoylprotein + [Fe-S] cluster scaffold protein + 2 Hydrogen sulfide + 4 Fe2+ + 2 L-Methionine + 2 5'-Deoxyadenosine + 2 Oxidized [2Fe-2S] ferredoxin (R12424, EC 2.8.1.8). Catalysed by lipoyl synthase: lipA.

## Reaction sequence 9 (genes listed for only part of it)
1) IMP => N6-(1,2-Dicarboxyethyl)-AMP. Reaction R01135. No gene is listed for this step.
2) N6-(1,2-Dicarboxyethyl)-AMP => AMP. N6-(1,2-Dicarboxyethyl)-AMP <=> Fumarate + AMP (R01083, EC 4.3.2.2). Catalysed by adenylosuccinate lyase: purB (LVJ80_08640).
3) AMP => ADP. ATP + AMP <=> 2 ADP (R00127, EC 2.7.4.3). Catalysed by adenylate kinase: adk (LVJ80_09880).
4) ADP => ATP. ATP + NDP <=> ADP + Nucleoside triphosphate (R00331, EC 2.7.4.6). Catalysed by nucleoside-diphosphate kinase: ndk.

## Reaction sequence 10 (genes listed for only part of it)
1) Pantothenate => D-4'-Phosphopantothenate. ATP + Pantothenate <=> ADP + D-4'-Phosphopantothenate (R03018, EC 2.7.1.33). Catalysed by biotin---[acetyl-CoA-carboxylase] ligase / type III pantothenate kinase: LVJ80_07775.
2) D-4'-Phosphopantothenate => (R)-4'-Phosphopantothenoyl-L-cysteine. Reaction R04230 or R04231. No gene is listed for this step.
3) (R)-4'-Phosphopantothenoyl-L-cysteine => Pantetheine 4'-phosphate. Reaction R03269. No gene is listed for this step.
4) Pantetheine 4'-phosphate => Dephospho-CoA. ATP + Pantetheine 4'-phosphate <=> Diphosphate + Dephospho-CoA (R03035, EC 2.7.7.3). Catalysed by pantetheine-phosphate adenylyltransferase: coaD (LVJ80_01735).
5) Dephospho-CoA => CoA. ATP + Dephospho-CoA <=> ADP + CoA (R00130, EC 2.7.1.24). Catalysed by dephospho-CoA kinase: coaE (LVJ80_05310).

## Reaction sequence 11
1) L-Glutamate => gamma-L-Glutamyl-L-cysteine. ATP + L-Glutamate + L-Cysteine <=> ADP + Orthophosphate + gamma-L-Glutamyl-L-cysteine (R00894, EC 6.3.2.2). Catalysed by glutamate---cysteine ligase: gshA (LVJ80_06010).
2) gamma-L-Glutamyl-L-cysteine => Glutathione. ATP + gamma-L-Glutamyl-L-cysteine + Glycine <=> ADP + Orthophosphate + Glutathione (R00497, EC 6.3.2.3). Catalysed by glutathione synthase: gshB (LVJ80_07495), gshB (LVJ80_07815).

## Reaction sequence 12 (genes listed for only part of it)
1) GTP => 2,5-Diamino-6-(5-phospho-D-ribosylamino)pyrimidin-4(3H)-one. GTP + 4 H2O <=> Formate + 2,5-Diamino-6-(5-phospho-D-ribosylamino)pyrimidin-4(3H)-one + 2 Orthophosphate (R00425, EC 3.5.4.25). Catalysed by GTP cyclohydrolase II: ribA (LVJ80_03550); 3,4-dihydroxy 2-butanone 4-phosphate synthase / GTP cyclohydrolase II: ribBA (LVJ80_11165).
2) 2,5-Diamino-6-(5-phospho-D-ribosylamino)pyrimidin-4(3H)-one => 5-Amino-6-(5'-phosphoribosylamino)uracil. 2,5-Diamino-6-(5-phospho-D-ribosylamino)pyrimidin-4(3H)-one + H2O <=> 5-Amino-6-(5'-phosphoribosylamino)uracil + Ammonia (R03459, EC 3.5.4.26). Catalysed by diaminohydroxyphosphoribosylaminopyrimidine deaminase / 5-amino-6-(5-phosphoribosylamino)uracil reductase: ribD (LVJ80_11750).
3) 5-Amino-6-(5'-phosphoribosylamino)uracil => 5-Amino-6-(5'-phospho-D-ribitylamino)uracil. 5-Amino-6-(5'-phospho-D-ribitylamino)uracil + NADP+ <=> 5-Amino-6-(5'-phosphoribosylamino)uracil + NADPH + H+ (R03458, EC 1.1.1.193). Catalysed by diaminohydroxyphosphoribosylaminopyrimidine deaminase / 5-amino-6-(5-phosphoribosylamino)uracil reductase: ribD.
4) 5-Amino-6-(5'-phospho-D-ribitylamino)uracil => 5-Amino-6-(1-D-ribitylamino)uracil. Reaction R07280. No gene is listed for this step.
5) New starting compound: D-Ribulose 5-phosphate => L-3,4-Dihydroxybutan-2-one 4-phosphate. D-Ribulose 5-phosphate <=> L-3,4-Dihydroxybutan-2-one 4-phosphate + Formate (R07281, EC 4.1.99.12). Catalysed by 3,4-dihydroxy 2-butanone 4-phosphate synthase / GTP cyclohydrolase II: ribBA.
6) 5-Amino-6-(1-D-ribitylamino)uracil + L-3,4-Dihydroxybutan-2-one 4-phosphate => 6,7-Dimethyl-8-(D-ribityl)lumazine. 5-Amino-6-(1-D-ribitylamino)uracil + L-3,4-Dihydroxybutan-2-one 4-phosphate <=> 6,7-Dimethyl-8-(D-ribityl)lumazine + 2 H2O + Orthophosphate (R04457, EC 2.5.1.78). Catalysed by 6,7-dimethyl-8-ribityllumazine synthase: ribH (LVJ80_14755).
7) 6,7-Dimethyl-8-(D-ribityl)lumazine => Riboflavin. 2 6,7-Dimethyl-8-(D-ribityl)lumazine <=> Riboflavin + 5-Amino-6-(1-D-ribitylamino)uracil (R00066, EC 2.5.1.9). Catalysed by riboflavin synthase: LVJ80_04330.
8) Riboflavin => FMN. ATP + Riboflavin <=> ADP + FMN (R00549, EC 2.7.1.26). Catalysed by riboflavin kinase / FMN adenylyltransferase: ribF (LVJ80_01255).
9) FMN => FAD. ATP + FMN <=> Diphosphate + FAD (R00161, EC 2.7.7.2). Catalysed by riboflavin kinase / FMN adenylyltransferase: ribF.

## Reaction sequence 13 (genes listed for only part of it)
1) Chorismate <=> 4-Hydroxybenzoate. 4-Hydroxybenzoate + Pyruvate <=> Chorismate (R01302, EC 4.1.3.40). Catalysed by chorismate lyase: LVJ80_09220.
2) 4-Hydroxybenzoate + all-trans-Polyprenyl diphosphate => 4-Hydroxy-3-polyprenylbenzoate. all-trans-Polyprenyl diphosphate + 4-Hydroxybenzoate <=> 4-Hydroxy-3-polyprenylbenzoate + Diphosphate (R05000, EC 2.5.1.39). Catalysed by 4-hydroxybenzoate polyprenyltransferase: ubiA (LVJ80_04945).
3) 4-Hydroxy-3-polyprenylbenzoate => 2-Polyprenylphenol. 2-Polyprenylphenol + CO2 <=> 4-Hydroxy-3-polyprenylbenzoate (R04985, EC 4.1.1.98). Catalysed by 4-hydroxy-3-polyprenylbenzoate decarboxylase: ubiD (LVJ80_07945); flavin prenyltransferase: LVJ80_08450.
4) 2-Polyprenylphenol => 2-Polyprenyl-6-hydroxyphenol. Reaction R08768. No gene is listed for this step.
5) 2-Polyprenyl-6-hydroxyphenol => 2-Polyprenyl-6-methoxyphenol. 2-Polyprenyl-6-hydroxyphenol + S-Adenosyl-L-methionine <=> 2-Polyprenyl-6-methoxyphenol + S-Adenosyl-L-homocysteine (R08769, EC 2.1.1.222). Catalysed by 2-polyprenyl-6-hydroxyphenyl methylase / 3-demethylubiquinone-9 3-methyltransferase: ubiG (LVJ80_02960).
6) 2-Polyprenyl-6-methoxyphenol => 2-Methoxy-6-all-trans-polyprenyl-1,4-benzoquinol. Reaction R12658. No gene is listed for this step.
7) 2-Methoxy-6-all-trans-polyprenyl-1,4-benzoquinol => 5-Methoxy-2-methyl-3-(all-trans-polyprenyl)benzene-1,4-diol. S-Adenosyl-L-methionine + 2-Methoxy-6-all-trans-polyprenyl-1,4-benzoquinol <=> S-Adenosyl-L-homocysteine + 5-Methoxy-2-methyl-3-(all-trans-polyprenyl)benzene-1,4-diol (R09737, EC 2.1.1.201). Catalysed by demethylmenaquinone methyltransferase / 2-methoxy-6-polyprenyl-1,4-benzoquinol methylase: ubiE (LVJ80_06050).
8) 5-Methoxy-2-methyl-3-(all-trans-polyprenyl)benzene-1,4-diol => 3-Demethylubiquinol. Reaction R12067. No gene is listed for this step.
9) 3-Demethylubiquinol => Ubiquinol. S-Adenosyl-L-methionine + 3-Demethylubiquinol <=> S-Adenosyl-L-homocysteine + Ubiquinol (R12657, EC 2.1.1.64). Catalysed by 2-polyprenyl-6-hydroxyphenyl methylase / 3-demethylubiquinone-9 3-methyltransferase: ubiG.

## Reaction sequence 14 (genes listed for only part of it)
1) D-Erythrose 4-phosphate <=> 4-Phospho-D-erythronate. Reaction R01825. No gene is listed for this step.
2) 4-Phospho-D-erythronate <=> 2-Oxo-3-hydroxy-4-phosphobutanoate. Reaction R04210. No gene is listed for this step.
3) 2-Oxo-3-hydroxy-4-phosphobutanoate <=> O-Phospho-4-hydroxy-L-threonine. O-Phospho-4-hydroxy-L-threonine + 2-Oxoglutarate <=> 2-Oxo-3-hydroxy-4-phosphobutanoate + L-Glutamate (R05085, EC 2.6.1.52). Catalysed by phosphoserine aminotransferase: serC (LVJ80_13015).
4) O-Phospho-4-hydroxy-L-threonine => 2-Amino-3-oxo-4-phosphonooxybutyrate. O-Phospho-4-hydroxy-L-threonine + NAD+ <=> 2-Amino-3-oxo-4-phosphonooxybutyrate + NADH + H+ (R05681, EC 1.1.1.262). Catalysed by 4-hydroxythreonine-4-phosphate dehydrogenase: pdxA (LVJ80_02740).
5) 2-Amino-3-oxo-4-phosphonooxybutyrate => 3-Amino-2-oxopropyl phosphate. 2-Amino-3-oxo-4-phosphonooxybutyrate <=> 3-Amino-2-oxopropyl phosphate + CO2 (R07406, EC 1.1.1.262). Catalysed by 4-hydroxythreonine-4-phosphate dehydrogenase: pdxA.
6) 3-Amino-2-oxopropyl phosphate => Pyridoxine phosphate. 3-Amino-2-oxopropyl phosphate + 1-Deoxy-D-xylulose 5-phosphate <=> Pyridoxine phosphate + Orthophosphate + 2 H2O (R05838, EC 2.6.99.2). Catalysed by pyridoxine 5-phosphate synthase: pdxJ (LVJ80_10525).
7) Pyridoxine phosphate => Pyridoxal phosphate. Pyridoxine phosphate + Oxygen <=> Hydrogen peroxide + Pyridoxal phosphate (R00278, EC 1.4.3.5). Catalysed by pyridoxamine 5'-phosphate oxidase: pdxH (LVJ80_04280).

## Reaction sequence 15 (genes listed for only part of it)
1) L-Valine <=> 3-Methyl-2-oxobutanoic acid. L-Valine + 2-Oxoglutarate <=> 3-Methyl-2-oxobutanoic acid + L-Glutamate (R01214, EC 2.6.1.42). Catalysed by branched-chain amino acid aminotransferase: LVJ80_08725.
2) 3-Methyl-2-oxobutanoic acid => 2-Dehydropantoate. 5,10-Methylenetetrahydrofolate + 3-Methyl-2-oxobutanoic acid + H2O <=> Tetrahydrofolate + 2-Dehydropantoate (R01226, EC 2.1.2.11). Catalysed by 3-methyl-2-oxobutanoate hydroxymethyltransferase: panB (LVJ80_06500).
3) 2-Dehydropantoate => (R)-Pantoate. Reaction R02472. No gene is listed for this step.
4) New starting compound: L-Aspartate => beta-Alanine. L-Aspartate <=> beta-Alanine + CO2 (R00489, EC 4.1.1.11). Catalysed by aspartate 1-decarboxylase: panD (LVJ80_11535).
5) (R)-Pantoate + beta-Alanine => Pantothenate. ATP + (R)-Pantoate + beta-Alanine <=> AMP + Diphosphate + Pantothenate (R02473, EC 6.3.2.1). Catalysed by pantoate--beta-alanine ligase: panC (LVJ80_10505).

## Reaction sequence 16 (genes listed for only part of it)
1) Tetrahydrofolate => 5,10-Methylenetetrahydrofolate. 5,10-Methylenetetrahydrofolate + Glycine + H2O <=> Tetrahydrofolate + L-Serine (R00945, EC 2.1.2.1). Catalysed by glycine hydroxymethyltransferase: glyA (LVJ80_02950).
2) 5,10-Methylenetetrahydrofolate <=> 5,10-Methenyltetrahydrofolate. 5,10-Methylenetetrahydrofolate + NADP+ <=> 5,10-Methenyltetrahydrofolate + NADPH (R01220, EC 1.5.1.5). Catalysed by methylenetetrahydrofolate dehydrogenase (NADP+) / methenyltetrahydrofolate cyclohydrolase: folD (LVJ80_09870).
3) 5,10-Methenyltetrahydrofolate <=> 10-Formyltetrahydrofolate. 5,10-Methenyltetrahydrofolate + H2O <=> 10-Formyltetrahydrofolate + H+ (R01655, EC 3.5.4.9). Catalysed by methylenetetrahydrofolate dehydrogenase (NADP+) / methenyltetrahydrofolate cyclohydrolase: folD.
4) 10-Formyltetrahydrofolate => Tetrahydrofolate. Reaction R00943. No gene is listed for this step.

## Further reactions
* 4-Amino-2-methyl-5-(phosphooxymethyl)pyrimidine => 4-Amino-5-hydroxymethyl-2-methylpyrimidine diphosphate. ATP + 4-Amino-2-methyl-5-(phosphooxymethyl)pyrimidine <=> ADP + 4-Amino-5-hydroxymethyl-2-methylpyrimidine diphosphate (R04509, EC 2.7.4.7). Catalysed by hydroxymethylpyrimidine/phosphomethylpyrimidine kinase: thiD (LVJ80_09415).
* 4-Amino-5-hydroxymethyl-2-methylpyrimidine diphosphate + 2-(2-Carboxy-4-methylthiazol-5-yl)ethyl phosphate => Thiamin monophosphate. 4-Amino-5-hydroxymethyl-2-methylpyrimidine diphosphate + 2-(2-Carboxy-4-methylthiazol-5-yl)ethyl phosphate <=> Thiamin monophosphate + Diphosphate + CO2 (R10712, EC 2.5.1.3). Catalysed by thiamine-phosphate pyrophosphorylase: thiE (LVJ80_09420).
* Demethylmenaquinol => Menaquinol. Demethylmenaquinol + S-Adenosyl-L-methionine <=> Menaquinol + S-Adenosyl-L-homocysteine (R09736, EC 2.1.1.163). Catalysed by demethylmenaquinone methyltransferase / 2-methoxy-6-polyprenyl-1,4-benzoquinol methylase: ubiE.
* Coproporphyrin III => Fe-coproporphyrin III. Fe-coproporphyrin III + 2 H+ <=> Coproporphyrin III + Fe2+ (R11329, EC 4.99.1.9). Catalysed by protoporphyrin/coproporphyrin ferrochelatase: hemH.
* Nicotinate D-ribonucleotide => Deamino-NAD+. ATP + Nicotinate D-ribonucleotide <=> Diphosphate + Deamino-NAD+ (R03005, EC 2.7.7.18). Catalysed by nicotinate-nucleotide adenylyltransferase: nadD (LVJ80_04380).
* Deamino-NAD+ => NAD+. ATP + Deamino-NAD+ + Ammonia <=> AMP + Diphosphate + NAD+ (R00189, EC 6.3.1.5). Catalysed by NAD+ synthase: nadE (LVJ80_02770).
* D-Glucose 1-phosphate => UDP-glucose. UTP + D-Glucose 1-phosphate <=> Diphosphate + UDP-glucose (R00289, EC 2.7.7.9). Catalysed by UTP--glucose-1-phosphate uridylyltransferase: galU (LVJ80_00855).
* Thiamine => Thiamin diphosphate. ATP + Thiamine <=> AMP + Thiamin diphosphate (R00619, EC 2.7.6.2). Catalysed by thiamine pyrophosphokinase: LVJ80_09105.
* Dethiobiotin => Biotin. Dethiobiotin + Sulfur donor + 2 S-Adenosyl-L-methionine + 2 e- + 2 H+ <=> Biotin + 2 L-Methionine + 2 5'-Deoxyadenosine (R01078, EC 2.8.1.6). Catalysed by biotin synthase: bioB (LVJ80_00525).
* Chorismate => 4-Amino-4-deoxychorismate. Chorismate + L-Glutamine <=> 4-Amino-4-deoxychorismate + L-Glutamate (R01716, EC 2.6.1.85). Catalysed by para-aminobenzoate synthetase / 4-amino-4-deoxychorismate lyase: LVJ80_00045.
* 4-Amino-4-deoxychorismate => 4-Aminobenzoate. 4-Amino-4-deoxychorismate <=> 4-Aminobenzoate + Pyruvate (R05553, EC 4.1.3.38). Catalysed by para-aminobenzoate synthetase / 4-amino-4-deoxychorismate lyase: LVJ80_00045.
* GTP => 7,8-Dihydroneopterin 3'-triphosphate. GTP + H2O <=> 7,8-Dihydroneopterin 3'-triphosphate + Formate (R00424, EC 3.5.4.16). Catalysed by GTP cyclohydrolase IB: folE2.
* 7,8-Dihydroneopterin 3'-triphosphate => 6-Pyruvoyltetrahydropterin. 7,8-Dihydroneopterin 3'-triphosphate <=> 6-Pyruvoyltetrahydropterin + Triphosphate (R04286, EC 4.2.3.12). Catalysed by 6-pyruvoyltetrahydropterin/6-carboxytetrahydropterin synthase: queD (LVJ80_06120).
* 4-Methyl-5-(2-phosphooxyethyl)thiazole + 4-Amino-5-hydroxymethyl-2-methylpyrimidine diphosphate => Thiamin monophosphate. 4-Amino-5-hydroxymethyl-2-methylpyrimidine diphosphate + 4-Methyl-5-(2-phosphooxyethyl)thiazole <=> Diphosphate + Thiamin monophosphate (R03223, EC 2.5.1.3). Catalysed by thiamine-phosphate pyrophosphorylase: thiE.
* NAD+ => NADP+. ATP + NAD+ <=> ADP + NADP+ (R00104, EC 2.7.1.23). Catalysed by NAD+ kinase: LVJ80_06370.
* Dihydrofolate <=> Folate. Dihydrofolate + NAD+ <=> Folate + NADH + H+ (R02235, EC 1.5.1.3). Catalysed by dihydrofolate reductase: LVJ80_14115.
* Folate => Tetrahydrofolate. Tetrahydrofolate + 2 NAD+ <=> Folate + 2 NADH + 2 H+ (R00937, EC 1.5.1.3). Catalysed by dihydrofolate reductase: LVJ80_14115.
* Tetrahydrofolate <=> THF-L-glutamate. ATP + Tetrahydrofolate + L-Glutamate <=> ADP + Orthophosphate + THF-L-glutamate (R00942, EC 6.3.2.17). Catalysed by dihydrofolate synthase / folylpolyglutamate synthase: folC.
* Folate => Tetrahydrofolate. Tetrahydrofolate + 2 NADP+ <=> Folate + 2 NADPH + 2 H+ (R00940, EC 1.5.1.3). Catalysed by dihydrofolate reductase: LVJ80_14115.
* Dihydrofolate <=> Folate. Dihydrofolate + NADP+ <=> Folate + NADPH + H+ (R02236, EC 1.5.1.3). Catalysed by dihydrofolate reductase: LVJ80_14115.
* 4-Amino-5-hydroxymethyl-2-methylpyrimidine => 4-Amino-2-methyl-5-(phosphooxymethyl)pyrimidine. ATP + 4-Amino-5-hydroxymethyl-2-methylpyrimidine <=> ADP + 4-Amino-2-methyl-5-(phosphooxymethyl)pyrimidine (R03471, EC 2.7.1.49). Catalysed by hydroxymethylpyrimidine/phosphomethylpyrimidine kinase: thiD.
* 5-(2-Hydroxyethyl)-4-methylthiazole => 4-Methyl-5-(2-phosphooxyethyl)thiazole. ATP + 5-(2-Hydroxyethyl)-4-methylthiazole <=> ADP + 4-Methyl-5-(2-phosphooxyethyl)thiazole (R04448, EC 2.7.1.50). Catalysed by hydroxyethylthiazole kinase: thiM (LVJ80_09410).
* L-Methionine => S-Adenosyl-L-methionine. Orthophosphate + Diphosphate + S-Adenosyl-L-methionine <=> ATP + L-Methionine + H2O (R00177, EC 2.5.1.6). Catalysed by S-adenosylmethionine synthetase: metK (LVJ80_11625).
* Nicotinamide => Nicotinate. Nicotinamide + H2O <=> Nicotinate + Ammonia (R01268, EC 3.5.1.19). Catalysed by nicotinamidase/pyrazinamidase: LVJ80_03020.
* Nicotinate => Nicotinate D-ribonucleotide. Nicotinate D-ribonucleotide + Diphosphate + ADP + Orthophosphate <=> Nicotinate + 5-Phospho-alpha-D-ribose 1-diphosphate + ATP + H2O + H+ (R01724, EC 6.3.4.21). Catalysed by nicotinate phosphoribosyltransferase: pncB (LVJ80_09115).
* L-Cysteine => [Enzyme]-S-sulfanylcysteine. [Enzyme]-cysteine + L-Cysteine <=> [Enzyme]-S-sulfanylcysteine + L-Alanine (R07460, EC 2.8.1.7). Catalysed by cysteine desulfurase: LVJ80_09630.
* 7,8-Dihydrobiopterin => Tetrahydrobiopterin. Tetrahydrobiopterin + NADP+ <=> 7,8-Dihydrobiopterin + NADPH + H+ (R11765, EC 1.5.1.3). Catalysed by dihydrofolate reductase: LVJ80_14115.
* THF-polyglutamate <=> THF-polyglutamate. ATP + THF-polyglutamate(n) + L-Glutamate <=> ADP + Orthophosphate + THF-polyglutamate(n+1) (R04241, EC 6.3.2.17). Catalysed by dihydrofolate synthase / folylpolyglutamate synthase: folC.

The pathway described above: Biosynthesis of cofactors - Alysiella crassa
KEGG pathway acrs01240
Class: Pathway map

## Modules complete in this genome
* Tetrahydrofolate biosynthesis, GTP => THF (M00126)
* Adenine ribonucleotide biosynthesis, IMP => ADP,ATP (M00049)
* De novo pyrimidine biosynthesis, glutamine (+ PRPP) => UMP (M00051)
* Pyrimidine ribonucleotide biosynthesis, UMP => UDP/UTP,CDP/CTP (M00052)
* Glutathione biosynthesis, glutamate => glutathione (M00118)
* Coenzyme A biosynthesis, pantothenate => CoA (M00120)
* Heme biosynthesis, plants and bacteria, glutamate => heme (M00121)
* Pimeloyl-ACP biosynthesis, BioC-BioH pathway, malonyl-ACP => pimeloyl-ACP (M00572)
* Siroheme biosynthesis, glutamyl-tRNA => siroheme (M00846)
* Lipoic acid biosynthesis, plants and bacteria, octanoyl-ACP => dihydrolipoyl-E2/H (M00881)
* Molybdenum cofactor biosynthesis, GTP => molybdenum cofactor (M00880)
